Galactose metabolism in Enterococcus faecalis B2557
Subsystem of AGORA2 Enterococcus faecalis B2557, a genome-scale metabolic model of Enterococcus faecalis B2557, version 2.01. It holds 8 reactions and 13 genes.

reaction | equation | compartment | EC | gene rule | PMID
galactose-6-phosphate isomerase | 6-Phospho-D-galactose <=> D-Tagatose 6-phosphate | cytosol | 5.3.1.26 | SA3_RS13125 or SA3_RS13120 | -
b-galactosidase | H2O + Lactose => D-Galactose + D-glucose | cytosol | 3.2.1.23 | SA3_RS12985 | -
Galactokinase | ATP + D-Galactose => ADP + D-galactopyranose 1-phosphate + H+ | cytosol | 2.7.1.6 | SA3_RS09455 | -
Galactose-1-Phosphate Uridylyltransferase | D-galactopyranose 1-phosphate + H+ + UTP <=> Diphosphate + UDP-D-galactose(2-) | cytosol | 2.7.7.10, 2.7.7.64 | SA3_RS09465 or SA3_RS17200 | -
UDPglucose 4-Epimerase | UDPglucose <=> UDP-D-galactose(2-) | cytosol | 5.1.3.2 | SA3_RS09460 or SA3_RS17205 or SA3_RS14725 or SA3_RS07370 | -
UDPglucose-Hexose-1-Phosphate Uridylyltransferase | D-galactopyranose 1-phosphate + UDPglucose <=> D-Glucose 1-phosphate + UDP-D-galactose(2-) | cytosol | 2.7.7.12 | - | -
UTP-Glucose-1-Phosphate Uridylyltransferase | D-Glucose 1-phosphate + H+ + UTP <=> Diphosphate + UDPglucose | cytosol | 2.7.7.9 | SA3_RS12710 | -
Tagatose-bisphosphate aldolase | D-Tagatose 1,6-biphosphate <=> Dihydroxyacetone phosphate + Glyceraldehyde 3-phosphate | cytosol | 4.1.2.40 | SA3_RS12995 or SA3_RS07620 | -

Genes: SA3_RS13125, SA3_RS13120, SA3_RS09455, SA3_RS09465, SA3_RS17200, SA3_RS12710, SA3_RS12985, SA3_RS12995, SA3_RS07620, SA3_RS09460, SA3_RS17205, SA3_RS14725, SA3_RS07370